NAD de novo biosynthesis III in an organism or community that the file does not name
Subsystem of GCA_009680455.1 (dienerlab/2026_strain_course), a genome-scale metabolic model of an organism or community that the file does not name. It holds 6 reactions and 3 genes.

- ATP + Nicotinamide ribonucleotide <-> PPi + NAD in the cytosol. ATP:nicotinamide-nucleotide adenylyltransferase (EC 2.7.7.18), no gene assigned. KEGG R00137; MetaNetX MNXR95841.
- Iminoaspartate + Glycerone-phosphate -> 2 H2O + Phosphate + Quinolinate in the cytosol. glycerone phosphate:iminosuccinate alkyltransferase (cyclizing) (EC 2.5.1.72), encoded by WKRD01000002_1_295. KEGG R04292; MetaNetX MNXR103400.
- H+ + PRPP + Quinolinate -> PPi + CO2 + Nicotinate ribonucleotide in the cytosol. Nicotinate-nucleotide:pyrophosphate phosphoribosyltransferase (carboxylating) (EC 2.4.2.19), encoded by WKRD01000002_1_293. KEGG R03348; MetaNetX MNXR101980.
- ATP + Nicotinate ribonucleotide <-> PPi + Deamido-NAD in the cytosol. ATP:nicotinamide-nucleotide adenylyltransferase (EC 2.7.7.18), no gene assigned. KEGG R03005; MetaNetX MNXR101978.
- NH3 + ATP + Deamido-NAD -> PPi + 2 H+ + NAD + AMP in the cytosol. deamido-NAD+:ammonia ligase (AMP-forming) (EC 6.3.5.1), encoded by WKRD01000002_1_157. KEGG R00189; MetaNetX MNXR101897.
- H2O + ATP + L-Glutamine + Deamido-NAD -> PPi + 2 H+ + NAD + L-Glutamate + AMP in the cytosol. Deamido-NAD+:L-glutamine amido-ligase (AMP-forming) (EC 6.3.5.1), encoded by WKRD01000002_1_157. KEGG R00257; MetaNetX MNXR97678.

Genes: WKRD01000002_1_157, WKRD01000002_1_293, WKRD01000002_1_295